One subsystem of 180_genome (pavan-kumar-s/community_modelling), a genome-scale metabolic model of an organism or community that the file does not name: 5 reactions and 4 genes.

- 2 Acetyl-CoA ⇌ CoA + Acetoacetyl-CoA in the cytosol. Acetyl-CoA:acetyl-CoA C-acetyltransferase (EC 2.3.1.16, 2.3.1.9), encoded by NODE_1_477156_478352 or NODE_1_1664651_1663479. KEGG R00238; MetaNetX MNXR95194.
- Isopentenyldiphosphate ⇌ DMAPP in the cytosol. Isopentenyl-diphosphate delta3-delta2-isomerase (EC 5.3.3.2), no gene assigned. KEGG R01123; MetaNetX MNXR100796.
- Acetyl-CoA + Butyryl-CoA ⇌ CoA + 3-Oxohexanoyl-CoA in the cytosol. butanoyl-CoA:acetyl-CoA C-butanoyltransferase (EC 2.3.1.9, 2.3.1.16), encoded by NODE_1_1664645_1663482 or NODE_1_477156_478349. KEGG R01177; MetaNetX MNXR95196.
- 2 H+ + 2 NADPH + HMG-CoA → 2 NADP + CoA + Mevalonic acid in the cytosol. (R)-Mevalonate:NADP+ oxidoreductase (CoA acylating) (EC 1.1.1.34), encoded by NODE_1_1664651_1663479 or NODE_1_477156_478349. KEGG R02082; MetaNetX MNXR107304.
- Isopentenyl phosphate ⇌ DMAP in the cytosol. Isopentenyl phosphate isomerase (EC 5.3.3.2), no gene assigned.

Genes: NODE_1_477156_478352, NODE_1_1664651_1663479, NODE_1_1664645_1663482, NODE_1_477156_478349

Subsystem: isoprene biosynthesis II (engineered)